AGORA2 Escherichia coli MS 124 1: Propanoate metabolism
Organism: Escherichia coli MS 124 1
17 reactions and 35 genes.

1. 2-Hydroxybutyrate:NAD+ Oxidoreductase, EC 1.1.1.27
   2-Hydroxybutyrate + Nicotinamide adenine dinucleotide ⇌ 2-Oxobutanoate + proton + Nicotinamide adenine dinucleotide - reduced  (cytosol)
   Genes: HMPREF9347_RS14920

2. 2-Oxobutanoate formate lyase, EC 2.3.1.54
   2-Oxobutanoate + Coenzyme A → Formate + Propanoyl-CoA  (cytosol)
   Genes: (HMPREF9347_RS04100 or HMPREF9347_RS23540 or HMPREF9347_RS20740 or HMPREF9347_RS16070) or HMPREF9347_RS23540

3. 2-Methylcitrate Synthase, EC 2.3.3.5
   Water + Oxaloacetate + Propanoyl-CoA → 2-methylcitrate(3-) + Coenzyme A + proton  (cytosol)
   Genes: (WP_001285907.1 or HMPREF9347_RS25085) or HMPREF9347_RS19965

4. 2-methylcitrate dehydratase, EC 4.2.1.79
   2-methylcitrate(3-) → (Z)-but-2-ene-1,2,3-tricarboxylate + Water  (cytosol)
   Genes: WP_001275861.1 or HMPREF9347_RS25080

5. 2-methylisocitrate dehydratase, EC 4.2.1.99
   (Z)-but-2-ene-1,2,3-tricarboxylate + Water → (2S,3R)-3-hydroxybutane-1,2,3-tricarboxylate  (cytosol)

6. methylisocitrate lyase, EC 4.1.3.30
   (2S,3R)-3-hydroxybutane-1,2,3-tricarboxylate ⇌ Pyruvate + Succinate  (cytosol)
   Genes: WP_000052173.1 or HMPREF9347_RS25090

7. Malonyl CoA pyruvate carboxytransferase
   Malonyl-CoA + Pyruvate ⇌ Acetyl-CoA + Oxaloacetate  (cytosol)
   Genes: HMPREF9347_RS11295

8. S 2 Methyl 3 oxopropanoyl CoA pyruvate carboxyltransferase
   (S)-methylmalonyl-CoA(5-) + Pyruvate ⇌ Oxaloacetate + Propanoyl-CoA  (cytosol)
   Genes: HMPREF9347_RS11295

9. Propanoyl-CoA:acetyl-CoA C-acyltransferase
   choloyl-CoA(4-) + Propanoyl-CoA ⇌ 3alpha,7alpha,12alpha-trihydroxy-24-oxo-5beta-cholestan-26-oyl-CoA(4-) + Coenzyme A  (cytosol)
   Genes: WP_001361018.1 or HMPREF9347_RS25040

10. Phosphate acetyltransferase, EC 2.3.1.8
   hydrogenphosphate + Propanoyl-CoA → Coenzyme A + Propanoyl phosphate  (cytosol)
   Genes: WP_000582978.1 or WP_000086722.1 or HMPREF9347_RS17495

11. Propionate kinase, EC 2.7.2.1
   ADP + Propanoyl phosphate ⇌ ATP + Propionate  (cytosol)
   Genes: (WP_000095707.1 or HMPREF9347_RS23545 or HMPREF9347_RS17490) or (HMPREF9347_RS23545 or WP_024198467.1) or (HMPREF9347_RS23545 or WP_024198467.1)

12. Acetate Coenzyme A Ligase (ADP-Forming), EC 6.2.1.13
   ATP + Coenzyme A + Propionate → ADP + hydrogenphosphate + Propanoyl-CoA  (cytosol)
   Genes: (HMPREF9347_RS19590 or WP_000078239.1) and (WP_000010270.1 or HMPREF9347_RS25075)

13. Acetyl Coenzyme A Synthase (Propionate), EC 6.2.1.17
   ATP + Coenzyme A + Propionate → AMP + Propanoyl-CoA + Diphosphate  (cytosol)
   Genes: HMPREF9347_RS25075 or WP_000010270.1

14. 3-Hydroxypropionate Dehydrogenase, EC 1.1.1.59
   3-hydroxypropionate + Nicotinamide adenine dinucleotide ⇌ proton + 3-oxopropanoate + Nicotinamide adenine dinucleotide - reduced  (cytosol)
   Genes: HMPREF9347_RS06265

15. 3-Oxopropanoate:NADP+ oxidoreductase (decarboxylating, CoA-acetylating)
   Coenzyme A + 3-oxopropanoate + Nicotinamide adenine dinucleotide phosphate ⇌ proton + Malonyl-CoA + Nicotinamide adenine dinucleotide phosphate - reduced  (cytosol)
   Genes: WP_000799956.1 or HMPREF9347_RS21470 or WP_001289162.1

16. Acetoacetyl Coenzyme A:Acetate Coa-Transferase, EC 6.2.1.16
   Acetoacetate + ATP + Coenzyme A → Acetoacetyl-CoA + AMP + Diphosphate  (cytosol)
   Genes: (WP_001295492.1 or HMPREF9347_RS0127015 or HMPREF9347_RS13555) and unknown gene

17. Methylmalonyl-CoA mutase, EC 5.4.99.2
   Succinyl-CoA ⇌ (R)-methylmalonyl-CoA(5-)  (cytosol)
   Genes: WP_000064242.1 or HMPREF9347_RS18230

Genes: HMPREF9347_RS14920, HMPREF9347_RS06265, WP_001295492.1, HMPREF9347_RS0127015, HMPREF9347_RS13555, HMPREF9347_RS19590, WP_000078239.1, WP_000010270.1, HMPREF9347_RS25075, HMPREF9347_RS11295, WP_001275861.1, HMPREF9347_RS25080, WP_000052173.1, HMPREF9347_RS25090, WP_001285907.1, HMPREF9347_RS25085, HMPREF9347_RS19965, WP_000064242.1, HMPREF9347_RS18230, WP_000799956.1, HMPREF9347_RS21470, WP_001289162.1, HMPREF9347_RS04100, HMPREF9347_RS23540, HMPREF9347_RS20740, HMPREF9347_RS16070, WP_000095707.1, HMPREF9347_RS23545, HMPREF9347_RS17490, WP_024198467.1, WP_001361018.1, HMPREF9347_RS25040, WP_000582978.1, WP_000086722.1, HMPREF9347_RS17495